Lysine degradation - Bacillus thuringiensis HD1011
KEGG pathway btw00310
Organism: Bacillus thuringiensis HD1011 (Prokaryotes > Bacteria > Bacilli > Bacillus)
Genes are placed on KEGG's reference pathway by orthology. The organism may not use every step.
Class: Metabolism > Amino acid metabolism

[Reactions]
  5-Aminopentanoate <=> 5-Oxopentanoate. 5-Aminopentanoate + 2-Oxoglutarate <=> 5-Oxopentanoate + L-Glutamate (R02274, EC 2.6.1.48). Catalysed by 4-aminobutyrate aminotransferase / (S)-3-amino-2-methylpropionate transaminase / 5-aminovalerate transaminase: gabT (BF38_1609).
  5-Oxopentanoate <=> Glutarate. 5-Oxopentanoate + NAD+ + H2O <=> Glutarate + NADH + H+ (R02401, EC 1.2.1.20). Catalysed by succinate-semialdehyde dehydrogenase / glutarate-semialdehyde dehydrogenase: BF38_1611.
  Acetoacetyl-CoA => Acetyl-CoA. 2 Acetyl-CoA <=> CoA + Acetoacetyl-CoA (R00238, EC 2.3.1.9). Catalysed by acetyl-CoA C-acetyltransferase: BF38_1071, BF38_4803, thlA (BF38_5195).
  L-Lysine <=> D-Lysine (R00460, EC 5.1.1.10). Catalysed by amino-acid racemase: BF38_3428, BF38_514.
  [Dihydrolipoyllysine-residue succinyltransferase] S-glutaryldihydrolipoyllysine => Glutaryl-CoA. Glutaryl-CoA + Enzyme N6-(dihydrolipoyl)lysine <=> CoA + [Dihydrolipoyllysine-residue succinyltransferase] S-glutaryldihydrolipoyllysine (R02571, EC 2.3.1.61). Catalysed by 2-oxoglutarate dehydrogenase E2 component (dihydrolipoamide succinyltransferase): sucB (BF38_2483).
  Enzyme N6-(dihydrolipoyl)lysine => Enzyme N6-(lipoyl)lysine. Enzyme N6-(dihydrolipoyl)lysine + NAD+ <=> Enzyme N6-(lipoyl)lysine + NADH + H+ (R07618, EC 1.8.1.4). Catalysed by dihydrolipoyl dehydrogenase: lpdA (BF38_3943), lpdA (BF38_5140), lpdA (BF38_5331).
  L-Lysine <=> (3S)-3,6-Diaminohexanoate (R00461, EC 5.4.3.2). Catalysed by lysine 2,3-aminomutase: ablA (BF38_3501).
  Acetoacetate + Butanoyl-CoA => Acetoacetyl-CoA. Butanoyl-CoA + Acetoacetate <=> Butanoic acid + Acetoacetyl-CoA (R01365, EC 2.8.3.9). Catalysed by acetate CoA/acetoacetate CoA-transferase alpha subunit: atoD (BF38_3496); acetate CoA/acetoacetate CoA-transferase beta subunit: BF38_3497.
  D-Lysine <=> 6-Amino-2-oxohexanoate. D-Lysine + 2-Oxo acid <=> 6-Amino-2-oxohexanoate + D-Amino acid (R02851, EC 2.6.1.21). Catalysed by D-alanine transaminase: dat (BF38_3458), dat (BF38_959).
  4-Trimethylammoniobutanal => 4-Trimethylammoniobutanoate. 4-Trimethylammoniobutanal + NAD+ + H2O <=> 4-Trimethylammoniobutanoate + NADH + H+ (R03283, EC 1.2.1.3). Catalysed by aldehyde dehydrogenase (NAD+): BF38_2505, BF38_3999, BF38_4728.
